# Carbon metabolism - Mycobacterium shigaense
KEGG pathway mshg01200
Organism: Mycobacterium shigaense (Prokaryotes > Bacteria > Actinomycetota > Mycobacterium)
Genes are placed on KEGG's reference pathway by orthology. The organism may not use every step.
Class: Pathway map

Carbon metabolism is the most basic aspect of life. This map presents an overall view of central carbon metabolism, where the number of carbons is shown for each compound denoted by a circle, excluding a cofactor (CoA, CoM, THF, or THMPT) that is replaced by an asterisk. The map contains carbon utilization pathways of glycolysis (map00010), pentose phosphate pathway (map00030), and citrate cycle (map00020), and six known carbon fixation pathways (map00710 and map00720) as well as some pathways of methane metabolism (map00680). The six carbon fixation pathways are: (1) reductive pentose phosphate cycle (Calvin cycle) in plants and cyanobacteria that perform oxygenic photosynthesis, (2) reductive citrate cycle in photosynthetic green sulfur bacteria and some chemolithoautotrophs, (3) 3-hydroxypropionate bi-cycle in photosynthetic green nonsulfur bacteria, two variants of 4-hydroxybutyrate pathways in Crenarchaeota called (4) hydroxypropionate-hydroxybutyrate cycle and (5) dicarboxylate-hydroxybutyrate cycle, and (6) reductive acetyl-CoA pathway in methanogenic bacteria.

## Pentose phosphate pathway (Pentose phosphate cycle) (module M00004, complete in this genome)
1) beta-D-Glucose 6-phosphate => D-Glucono-1,5-lactone 6-phosphate. beta-D-Glucose 6-phosphate + NADP+ <=> D-Glucono-1,5-lactone 6-phosphate + NADPH + H+ (R02736, EC 1.1.1.363, 1.1.1.49). Catalysed by glucose-6-phosphate 1-dehydrogenase: zwf2 (MSG_02121), zwf (MSG_02762), zwf1 (MSG_03900). Alternatively: beta-D-Glucose 6-phosphate + NAD+ <=> D-Glucono-1,5-lactone 6-phosphate + NADH + H+ (R10907, EC 1.1.1.363). Catalysed by glucose-6-phosphate 1-dehydrogenase: zwf2, zwf, zwf1.
2) D-Glucono-1,5-lactone 6-phosphate => 6-Phospho-D-gluconate. D-Glucono-1,5-lactone 6-phosphate + H2O <=> 6-Phospho-D-gluconate (R02035, EC 3.1.1.31). Catalysed by 6-phosphogluconolactonase: pgl (MSG_02119).
3) 6-Phospho-D-gluconate => D-Ribulose 5-phosphate. 6-Phospho-D-gluconate + NADP+ <=> D-Ribulose 5-phosphate + CO2 + NADPH + H+ (R01528, EC 1.1.1.44). Catalysed by 6-phosphogluconate dehydrogenase: gnd (MSG_02614), gnd2 (MSG_03899). Alternatively: 6-Phospho-D-gluconate + NAD+ <=> D-Ribulose 5-phosphate + CO2 + NADH + H+ (R10221, EC 1.1.1.343). Catalysed by 6-phosphogluconate dehydrogenase: gnd, gnd2.
4) D-Ribulose 5-phosphate <=> D-Xylulose 5-phosphate (R01529, EC 5.1.3.1). Catalysed by ribulose-phosphate 3-epimerase: rpe (MSG_02087).
5) From the product of step 3: D-Ribulose 5-phosphate <=> D-Ribose 5-phosphate. D-Ribose 5-phosphate <=> D-Ribulose 5-phosphate (R01056, EC 5.3.1.6). Catalysed by ribose 5-phosphate isomerase B: rpiB (MSG_03469).
6) D-Ribose 5-phosphate + D-Xylulose 5-phosphate <=> Sedoheptulose 7-phosphate + D-Glyceraldehyde 3-phosphate. Sedoheptulose 7-phosphate + D-Glyceraldehyde 3-phosphate <=> D-Ribose 5-phosphate + D-Xylulose 5-phosphate (R01641, EC 2.2.1.1). Catalysed by transketolase: tkt (MSG_02123).
7) Sedoheptulose 7-phosphate + D-Glyceraldehyde 3-phosphate <=> D-Erythrose 4-phosphate + D-Fructose 6-phosphate (R08575, EC 2.2.1.2). Catalysed by transaldolase: tal (MSG_02122).
8) D-Erythrose 4-phosphate + D-Xylulose 5-phosphate <=> D-Fructose 6-phosphate + D-Glyceraldehyde 3-phosphate. D-Fructose 6-phosphate + D-Glyceraldehyde 3-phosphate <=> D-Erythrose 4-phosphate + D-Xylulose 5-phosphate (R01067, EC 2.2.1.1). Catalysed by transketolase: tkt.
9) D-Fructose 6-phosphate <=> alpha-D-Glucose 6-phosphate. alpha-D-Glucose 6-phosphate <=> D-Fructose 6-phosphate (R13199, EC 5.3.1.9). Catalysed by glucose-6-phosphate isomerase: pgi (MSG_04091).
10) alpha-D-Glucose 6-phosphate <=> beta-D-Glucose 6-phosphate (R02739, EC 5.3.1.9). Catalysed by glucose-6-phosphate isomerase: pgi.

## Glycolysis (Embden-Meyerhof pathway), glucose => pyruvate (module M00001, complete in this genome)
1) alpha-D-Glucose => alpha-D-Glucose 6-phosphate. ATP + alpha-D-Glucose <=> ADP + alpha-D-Glucose 6-phosphate (R01786, EC 2.7.1.2). Catalysed by glucokinase: MSG_00849. Alternatively: Polyphosphate + alpha-D-Glucose <=> Polyphosphate + alpha-D-Glucose 6-phosphate (R02189, EC 2.7.1.63). Catalysed by polyphosphate glucokinase: ppgK (MSG_01827).
2) alpha-D-Glucose 6-phosphate <=> D-Fructose 6-phosphate. Reaction R13199 (pgi), as in step 9 of module M00004.
3) D-Fructose 6-phosphate => D-Fructose 1,6-bisphosphate. ATP + D-Fructose 6-phosphate <=> ADP + D-Fructose 1,6-bisphosphate (R00756, EC 2.7.1.11). Catalysed by 6-phosphofructokinase 2: pfkB (MSG_02806); ATP-dependent phosphofructokinase / diphosphate-dependent phosphofructokinase: pfkA (MSG_01565).
4) D-Fructose 1,6-bisphosphate <=> Glycerone phosphate + D-Glyceraldehyde 3-phosphate (R01068, EC 4.1.2.13). Catalysed by fructose-bisphosphate aldolase, class I: fda (MSG_00143); fructose-bisphosphate aldolase, class II: fba (MSG_00578).
5) Glycerone phosphate <=> D-Glyceraldehyde 3-phosphate. D-Glyceraldehyde 3-phosphate <=> Glycerone phosphate (R01015, EC 5.3.1.1). Catalysed by triosephosphate isomerase (TIM): tpiA (MSG_02112).
6) D-Glyceraldehyde 3-phosphate <=> 3-Phospho-D-glyceroyl phosphate. D-Glyceraldehyde 3-phosphate + Orthophosphate + NAD+ <=> 3-Phospho-D-glyceroyl phosphate + NADH + H+ (R01061, EC 1.2.1.12). Catalysed by glyceraldehyde 3-phosphate dehydrogenase (phosphorylating): gap (MSG_02110).
7) 3-Phospho-D-glyceroyl phosphate <=> 3-Phospho-D-glycerate. ATP + 3-Phospho-D-glycerate <=> ADP + 3-Phospho-D-glyceroyl phosphate (R01512, EC 2.7.2.3). Catalysed by phosphoglycerate kinase: pgk (MSG_02111).
8) 3-Phospho-D-glycerate <=> 2-Phospho-D-glycerate. 2-Phospho-D-glycerate <=> 3-Phospho-D-glycerate (R01518, EC 5.4.2.11). Catalysed by 2,3-bisphosphoglycerate-dependent phosphoglycerate mutase: gpmA (MSG_00706).
9) 2-Phospho-D-glycerate <=> Phosphoenolpyruvate. 2-Phospho-D-glycerate <=> Phosphoenolpyruvate + H2O (R00658, EC 4.2.1.11). Catalysed by enolase 1/2/3: eno (MSG_03988).
10) Phosphoenolpyruvate => Pyruvate. ATP + Pyruvate <=> ADP + Phosphoenolpyruvate (R00200, EC 2.7.1.40). Catalysed by pyruvate kinase: pyk (MSG_02276), MSG_02872.

## Citrate cycle (TCA cycle, Krebs cycle) (module M00009, complete in this genome)
1) Acetyl-CoA + Oxaloacetate <=> Citrate. Citrate + CoA <=> Acetyl-CoA + H2O + Oxaloacetate (R00351, EC 2.3.3.1, 2.3.3.5). Catalysed by citrate synthase: prpC (MSG_03880), gltA2 (MSG_04158), citA (MSG_04162).
2) Citrate => Isocitrate. Citrate <=> cis-Aconitate + H2O (R01325, EC 4.2.1.3). Catalysed by aconitate hydratase: acn (MSG_02147). Then: Isocitrate <=> cis-Aconitate + H2O (R01900, EC 4.2.1.3). Catalysed by aconitate hydratase: acn. Alternatively: Citrate <=> Isocitrate (R01324, EC 4.2.1.3). Catalysed by aconitate hydratase: acn.
3) Isocitrate => 2-Oxoglutarate. Isocitrate + NADP+ <=> Oxalosuccinate + NADPH + H+ (R01899, EC 1.1.1.42). Catalysed by isocitrate dehydrogenase: icd2 (MSG_01091), icd (MSG_01092). Then: Oxalosuccinate <=> 2-Oxoglutarate + CO2 (R00268, EC 1.1.1.42). Catalysed by isocitrate dehydrogenase: icd2, icd. Alternatively: Isocitrate + NADP+ <=> 2-Oxoglutarate + CO2 + NADPH + H+ (R00267, EC 1.1.1.42). Catalysed by isocitrate dehydrogenase: icd2, icd.
4) 2-Oxoglutarate + Enzyme N6-(lipoyl)lysine => [Dihydrolipoyllysine-residue succinyltransferase] S-succinyldihydrolipoyllysine. 2-Oxoglutarate + Thiamin diphosphate <=> 3-Carboxy-1-hydroxypropyl-ThPP + CO2 (R00621, EC 1.2.4.2). Catalysed by multifunctional 2-oxoglutarate metabolism enzyme: kgd (MSG_03757). Then: 3-Carboxy-1-hydroxypropyl-ThPP + Enzyme N6-(lipoyl)lysine <=> [Dihydrolipoyllysine-residue succinyltransferase] S-succinyldihydrolipoyllysine + Thiamin diphosphate (R03316, EC 1.2.4.2). Catalysed by multifunctional 2-oxoglutarate metabolism enzyme: kgd. Alternatively: 2-Oxoglutarate + Enzyme N6-(lipoyl)lysine <=> [Dihydrolipoyllysine-residue succinyltransferase] S-succinyldihydrolipoyllysine + CO2 (R01700, EC 1.2.4.2). Catalysed by multifunctional 2-oxoglutarate metabolism enzyme: kgd.
5) [Dihydrolipoyllysine-residue succinyltransferase] S-succinyldihydrolipoyllysine => Succinyl-CoA + Enzyme N6-(dihydrolipoyl)lysine. Succinyl-CoA + Enzyme N6-(dihydrolipoyl)lysine <=> CoA + [Dihydrolipoyllysine-residue succinyltransferase] S-succinyldihydrolipoyllysine (R02570, EC 2.3.1.61). Catalysed by multifunctional 2-oxoglutarate metabolism enzyme: kgd.
6) Enzyme N6-(dihydrolipoyl)lysine => Enzyme N6-(lipoyl)lysine. Enzyme N6-(dihydrolipoyl)lysine + NAD+ <=> Enzyme N6-(lipoyl)lysine + NADH + H+ (R07618, EC 1.8.1.4). Catalysed by dihydrolipoyl dehydrogenase: lpdC (MSG_00681).
Alternative to steps 4-5: 2-Oxoglutarate <=> Succinyl-CoA. 2 Reduced ferredoxin + Succinyl-CoA + CO2 + 2 H+ <=> 2 Oxidized ferredoxin + 2-Oxoglutarate + CoA (R01197, EC 1.2.7.11, 1.2.7.3). Catalysed by 2-oxoglutarate/2-oxoacid ferredoxin oxidoreductase subunit alpha: korA (MSG_03458); 2-oxoglutarate/2-oxoacid ferredoxin oxidoreductase subunit beta: korB (MSG_03457).
7) Succinyl-CoA <=> Succinate. ATP + Succinate + CoA <=> ADP + Orthophosphate + Succinyl-CoA (R00405, EC 6.2.1.5). Catalysed by succinyl-CoA synthetase alpha subunit: MSG_04085; succinyl-CoA synthetase beta subunit: sucC (MSG_04086).
8) Succinate <=> Fumarate. Quinone + Succinate <=> Hydroquinone + Fumarate (R02164, EC 1.3.5.1). Catalysed by succinate dehydrogenase flavoprotein subunit: MSG_00448, sdhA (MSG_01110); succinate dehydrogenase iron-sulfur subunit: MSG_00447, sdhB (MSG_01109); succinate dehydrogenase cytochrome b subunit: sdhC (MSG_01112); succinate dehydrogenase membrane anchor subunit: sdhD (MSG_01111).
9) Fumarate <=> (S)-Malate. (S)-Malate <=> Fumarate + H2O (R01082, EC 4.2.1.2). Catalysed by fumarate hydratase, class II: fumC (MSG_03927).
10) (S)-Malate => Oxaloacetate. (S)-Malate + NAD+ <=> Oxaloacetate + NADH + H+ (R00342, EC 1.1.1.37). Catalysed by malate dehydrogenase: mdh (MSG_03761). Alternatively: (S)-Malate + Quinone <=> Oxaloacetate + Hydroquinone (R00361, EC 1.1.5.4). Catalysed by malate dehydrogenase (quinone): mqo (MSG_01715).

## Methylcitrate cycle (module M00982, complete in this genome)
1) Oxaloacetate + Propanoyl-CoA <=> 2-Methylcitrate. 2-Methylcitrate + CoA <=> Propanoyl-CoA + Oxaloacetate + H2O (R00931, EC 2.3.3.5). Catalysed by 2-methylcitrate synthase: prpC.
2) 2-Methylcitrate => 2-Methyl-trans-aconitate. Reaction R11263. No gene is listed for this step.
3) 2-Methyl-trans-aconitate => (Z)-But-2-ene-1,2,3-tricarboxylate. Reaction R11264. No gene is listed for this step.
Alternative to steps 2-3: 2-Methylcitrate => (Z)-But-2-ene-1,2,3-tricarboxylate. 2-Methylcitrate <=> (Z)-But-2-ene-1,2,3-tricarboxylate + H2O (R04424, EC 4.2.1.79). Catalysed by 2-methylcitrate dehydratase: MSG_00200, prpD (MSG_03882).
4) (Z)-But-2-ene-1,2,3-tricarboxylate <=> (2S,3R)-3-Hydroxybutane-1,2,3-tricarboxylate. (2S,3R)-3-Hydroxybutane-1,2,3-tricarboxylate <=> (Z)-But-2-ene-1,2,3-tricarboxylate + H2O (R04425, EC 4.2.1.99). Catalysed by aconitate hydratase A / 2-methylisocitrate dehydratase: acn.
5) (2S,3R)-3-Hydroxybutane-1,2,3-tricarboxylate <=> Succinate. (2S,3R)-3-Hydroxybutane-1,2,3-tricarboxylate <=> Pyruvate + Succinate (R00409, EC 4.1.3.30). Catalysed by isocitrate/methylisocitrate lyase: icl (MSG_00686), aceA (MSG_02708); methylisocitrate lyase: prpB (MSG_03881).
6) Succinate <=> Fumarate. Reaction R02164 (MSG_00448, sdhA, MSG_00447, sdhB, sdhC, sdhD), as in step 8 of module M00009.
7) Fumarate <=> (S)-Malate. Reaction R01082 (fumC), as in step 9 of module M00009.
8) (S)-Malate => Oxaloacetate. Reaction R00342 (mdh), as in step 10 of module M00009. Alternatively: Reaction R00361 (mqo), as in step 10 of module M00009.

## Glyoxylate cycle (module M00012, complete in this genome)
1) Acetyl-CoA + Oxaloacetate <=> Citrate. Reaction R00351 (prpC, gltA2, citA), as in step 1 of module M00009.
2) Citrate => cis-Aconitate. Reaction R01325 (acn), as in step 2 of module M00009.
3) cis-Aconitate => Isocitrate. Reaction R01900 (acn), as in step 2 of module M00009.
4) Isocitrate => Glyoxylate. Isocitrate <=> Succinate + Glyoxylate (R00479, EC 4.1.3.1). Catalysed by isocitrate/methylisocitrate lyase: icl, aceA.
5) Acetyl-CoA + Glyoxylate <=> (S)-Malate. (S)-Malate + CoA <=> Acetyl-CoA + H2O + Glyoxylate (R00472, EC 2.3.3.9). Catalysed by malate synthase: glcB (MSG_02610).
6) (S)-Malate <=> Oxaloacetate. Reaction R00342 (mdh), as in step 10 of module M00009.

## Glycine cleavage system (module M00621, complete in this genome)
1) Glycine + Lipoylprotein <=> [Protein]-S8-aminomethyldihydrolipoyllysine + CO2 (R03425, EC 1.4.4.2). Catalysed by glycine cleavage system P protein (glycine dehydrogenase): gcvP (MSG_02597); glycine cleavage system P protein (glycine dehydrogenase) subunit 1: gcvPA_1 (MSG_01234).
2) [Protein]-S8-aminomethyldihydrolipoyllysine + Tetrahydrofolate <=> Dihydrolipoylprotein + 5,10-Methylenetetrahydrofolate + Ammonia (R04125, EC 2.1.2.10). Catalysed by glycine cleavage system T protein (aminomethyltransferase): gcvT (MSG_03104).
3) Dihydrolipoylprotein => Lipoylprotein. Dihydrolipoylprotein + NAD+ <=> Lipoylprotein + NADH + H+ (R03815, EC 1.8.1.4). Catalysed by dihydrolipoyl dehydrogenase: lpdC.
4) From the substrate of step 2: Glycine + Tetrahydrofolate => Ammonia + 5,10-Methylenetetrahydrofolate. Glycine + Tetrahydrofolate + NAD+ <=> 5,10-Methylenetetrahydrofolate + Ammonia + CO2 + NADH + H+ (R01221, EC 1.4.1.27). Catalysed by glycine cleavage system P protein (glycine dehydrogenase): gcvP; glycine cleavage system P protein (glycine dehydrogenase) subunit 1: gcvPA_1; dihydrolipoyl dehydrogenase: lpdC; glycine cleavage system T protein (aminomethyltransferase): gcvT; glycine cleavage system H protein: gcvH (MSG_02592).

## Serine biosynthesis, glycerate-3P => serine (module M00020, complete in this genome)
1) 3-Phospho-D-glycerate => 3-Phosphonooxypyruvate. 3-Phospho-D-glycerate + NAD+ <=> 3-Phosphonooxypyruvate + NADH + H+ (R01513, EC 1.1.1.95). Catalysed by D-3-phosphoglycerate dehydrogenase / 2-oxoglutarate reductase: serA2 (MSG_00949), serA (MSG_01576).
2) 3-Phosphonooxypyruvate => O-Phospho-L-serine. O-Phospho-L-serine + 2-Oxoglutarate <=> 3-Phosphonooxypyruvate + L-Glutamate (R04173, EC 2.6.1.52). Catalysed by phosphoserine aminotransferase: serC (MSG_04166).
3) O-Phospho-L-serine => L-Serine. O-Phospho-L-serine + H2O <=> L-Serine + Orthophosphate (R00582, EC 3.1.3.3). Catalysed by phosphoserine phosphatase: serB2 (MSG_01513).

## Propanoyl-CoA metabolism, propanoyl-CoA => succinyl-CoA (module M00741, complete in this genome)
1) Propanoyl-CoA => (S)-Methylmalonyl-CoA. ATP + Propanoyl-CoA + HCO3- <=> ADP + Orthophosphate + (S)-Methylmalonyl-CoA (R01859, EC 6.4.1.3). Catalysed by acetyl-CoA/propionyl-CoA/long-chain acyl-CoA carboxylase, biotin carboxylase, biotin carboxyl carrier protein: MSG_01150; acetyl-CoA/propionyl-CoA carboxylase carboxyl transferase subunit: accD6 (MSG_03172); propionyl-CoA/long-chain acyl-CoA carboxylase carboxyl transferase subunit: accD5 (MSG_01155); acyl-CoA carboxylase epsilon subunit: MSG_01154.
2) (S)-Methylmalonyl-CoA => (R)-Methylmalonyl-CoA. (R)-Methylmalonyl-CoA <=> (S)-Methylmalonyl-CoA (R02765, EC 5.1.99.1). Catalysed by methylmalonyl-CoA/ethylmalonyl-CoA epimerase: MSG_03646.
3) (R)-Methylmalonyl-CoA <=> Succinyl-CoA (R00833, EC 5.4.99.2). Catalysed by methylmalonyl-CoA mutase: mutA (MSG_02166), MSG_02167; methylmalonyl-CoA mutase, N-terminal domain: MSG_04334; methylmalonyl-CoA mutase, C-terminal domain: MSG_04333.

## Cysteine biosynthesis, serine => cysteine (module M00021, complete in this genome)
1) L-Serine => O-Acetyl-L-serine. L-Serine + Acetyl-CoA <=> O-Acetyl-L-serine + CoA (R00586, EC 2.3.1.30). Catalysed by serine O-acetyltransferase: cysE (MSG_03337).
2) O-Acetyl-L-serine + Hydrogen sulfide => L-Cysteine. O-Acetyl-L-serine + Hydrogen sulfide <=> L-Cysteine + Acetate (R00897, EC 2.5.1.47). Catalysed by cysteine synthase: cysK1 (MSG_03336), MSG_04673.

## Phosphate acetyltransferase-acetate kinase pathway, acetyl-CoA => acetate (module M00579, complete in this genome)
1) Acetyl-CoA <=> Acetyl phosphate. Acetyl-CoA + Orthophosphate <=> CoA + Acetyl phosphate (R00230, EC 2.3.1.8). Catalysed by phosphate acetyltransferase: pta (MSG_00607).
2) Acetyl phosphate <=> Acetate. ATP + Acetate <=> ADP + Acetyl phosphate (R00315, EC 2.7.2.1). Catalysed by acetate kinase: ackA (MSG_00608).

## Reductive citrate cycle (Arnon-Buchanan cycle) (module M00173, partly present)
1) Acetyl-CoA <=> Pyruvate. 2 Reduced ferredoxin + Acetyl-CoA + CO2 + 2 H+ <=> 2 Oxidized ferredoxin + Pyruvate + CoA (R01196, EC 1.2.7.11). Catalysed by 2-oxoglutarate/2-oxoacid ferredoxin oxidoreductase subunit alpha: korA; 2-oxoglutarate/2-oxoacid ferredoxin oxidoreductase subunit beta: korB.
2) Pyruvate => Phosphoenolpyruvate. ATP + Pyruvate + H2O <=> AMP + Phosphoenolpyruvate + Orthophosphate (R00199, EC 2.7.9.2). Catalysed by pyruvate, water dikinase: MSG_02796. Alternatively: ATP + Pyruvate + Orthophosphate <=> AMP + Phosphoenolpyruvate + Diphosphate (R00206, EC 2.7.9.1). Catalysed by pyruvate, orthophosphate dikinase: ppdK (MSG_03887).
3) Phosphoenolpyruvate => Oxaloacetate. Orthophosphate + Oxaloacetate <=> H2O + Phosphoenolpyruvate + CO2 (R00345, EC 4.1.1.31). Catalysed by phosphoenolpyruvate carboxylase: ppc (MSG_02114).
Alternative to steps 2-3: Pyruvate => Oxaloacetate. ATP + Pyruvate + HCO3- <=> ADP + Orthophosphate + Oxaloacetate (R00344, EC 6.4.1.1). Catalysed by pyruvate carboxylase: pca (MSG_01612).
4) Oxaloacetate <=> (S)-Malate. Reaction R00342 (mdh), as in step 10 of module M00009.
5) (S)-Malate <=> Fumarate. Reaction R01082 (fumC), as in step 9 of module M00009.
6) Fumarate <=> Succinate. Reaction R02164 (MSG_00448, sdhA, MSG_00447, sdhB, sdhC, sdhD), as in step 8 of module M00009.
7) Succinate <=> Succinyl-CoA. Reaction R00405 (MSG_04085, sucC), as in step 7 of module M00009.
8) Succinyl-CoA <=> 2-Oxoglutarate. Reaction R01197 (korA, korB), as in the alternative to steps 4-5 of module M00009.
9) 2-Oxoglutarate <=> Isocitrate. Reaction R00267 (icd2, icd), as in step 3 of module M00009.
10) Isocitrate => cis-Aconitate. Reaction R01900 (acn), as in step 2 of module M00009.
11) cis-Aconitate => Citrate. Reaction R01325 (acn), as in step 2 of module M00009.
12) Citrate => (3S)-Citryl-CoA. Reaction R01322. No gene is listed for this step.
13) (3S)-Citryl-CoA => Oxaloacetate + Acetyl-CoA. Reaction R00354. No gene is listed for this step.

## Reductive pentose phosphate cycle (Calvin cycle) (module M00165, partly present)
1) CO2 + D-Ribulose 1,5-bisphosphate => 3-Phospho-D-glycerate. Reaction R00024. No gene is listed for this step.
2) 3-Phospho-D-glycerate <=> 3-Phospho-D-glyceroyl phosphate. Reaction R01512 (pgk), as in step 7 of module M00001.
3) 3-Phospho-D-glyceroyl phosphate <=> D-Glyceraldehyde 3-phosphate. Reaction R01061 (gap), as in step 6 of module M00001.
4) D-Glyceraldehyde 3-phosphate <=> Glycerone phosphate. Reaction R01015 (tpiA), as in step 5 of module M00001.
5) D-Glyceraldehyde 3-phosphate + Glycerone phosphate <=> D-Fructose 1,6-bisphosphate. Reaction R01068 (fda, fba), as in step 4 of module M00001.
6) D-Fructose 1,6-bisphosphate => D-Fructose 6-phosphate. D-Fructose 1,6-bisphosphate + H2O <=> D-Fructose 6-phosphate + Orthophosphate (R00762, EC 3.1.3.11). Catalysed by fructose-1,6-bisphosphatase II: glpX (MSG_03926).
7) D-Fructose 6-phosphate + D-Glyceraldehyde 3-phosphate <=> D-Erythrose 4-phosphate + D-Xylulose 5-phosphate. Reaction R01067 (tkt), as in step 8 of module M00004.
8) D-Erythrose 4-phosphate + Glycerone phosphate => Sedoheptulose 1,7-bisphosphate. Sedoheptulose 1,7-bisphosphate <=> Glycerone phosphate + D-Erythrose 4-phosphate (R01829, EC 4.1.2.13). Catalysed by fructose-bisphosphate aldolase, class I: fda; fructose-bisphosphate aldolase, class II: fba.
9) From the product of step 7: D-Erythrose 4-phosphate + D-Fructose 6-phosphate <=> Sedoheptulose 7-phosphate + D-Glyceraldehyde 3-phosphate. Reaction R08575 (tal), as in step 7 of module M00004.
10) From the product of step 8: Sedoheptulose 1,7-bisphosphate => Sedoheptulose 7-phosphate. Reaction R01845. No gene is listed for this step.
11) Sedoheptulose 7-phosphate + D-Glyceraldehyde 3-phosphate <=> D-Ribose 5-phosphate + D-Xylulose 5-phosphate. Reaction R01641 (tkt), as in step 6 of module M00004.
12) D-Ribose 5-phosphate <=> D-Ribulose 5-phosphate. Reaction R01056 (rpiB), as in step 5 of module M00004.
13) From the product of step 11: D-Xylulose 5-phosphate <=> D-Ribulose 5-phosphate. Reaction R01529 (rpe), as in step 4 of module M00004.
14) D-Ribulose 5-phosphate => D-Ribulose 1,5-bisphosphate. Reaction R01523. No gene is listed for this step.

## Further reactions
Acetyl-CoA => Malonyl-CoA. ATP + Acetyl-CoA + HCO3- <=> ADP + Orthophosphate + Malonyl-CoA (R00742, EC 6.4.1.2). Catalysed by acetyl-CoA carboxylase biotin carboxyl carrier protein: MSG_01252; acetyl-CoA/propionyl-CoA/long-chain acyl-CoA carboxylase, biotin carboxylase, biotin carboxyl carrier protein: MSG_01150; acetyl-CoA/propionyl-CoA carboxylase carboxyl transferase subunit: accD6.
3-Hydroxypropionyl-CoA => Propenoyl-CoA. 3-Hydroxypropionyl-CoA <=> Propenoyl-CoA + H2O (R03045, EC 4.2.1.17). Catalysed by 3-hydroxyacyl-CoA dehydrogenase / enoyl-CoA hydratase / 3-hydroxybutyryl-CoA epimerase: fadB (MSG_04212).
2-Methylfumaryl-CoA <=> 3-Methylfumaryl-CoA (R09283, EC 5.4.1.3). Catalysed by 2-methylfumaryl-CoA isomerase: MSG_03617.
Crotonoyl-CoA <=> (S)-3-Hydroxybutanoyl-CoA. (S)-3-Hydroxybutanoyl-CoA <=> Crotonoyl-CoA + H2O (R03026, EC 4.2.1.150, 4.2.1.17). Catalysed by short-chain-enoyl-CoA hydratase: MSG_04459; 3-hydroxyacyl-CoA dehydrogenase / enoyl-CoA hydratase / 3-hydroxybutyryl-CoA epimerase: fadB.
(S)-3-Hydroxybutanoyl-CoA <=> Acetoacetyl-CoA. (S)-3-Hydroxybutanoyl-CoA + NAD+ <=> Acetoacetyl-CoA + NADH + H+ (R01975, EC 1.1.1.35). Catalysed by 3-hydroxyacyl-CoA dehydrogenase / enoyl-CoA hydratase / 3-hydroxybutyryl-CoA epimerase: fadB.
Acetoacetyl-CoA <=> Acetyl-CoA. 2 Acetyl-CoA <=> CoA + Acetoacetyl-CoA (R00238, EC 2.3.1.16, 2.3.1.9). Catalysed by acetyl-CoA C-acetyltransferase: fadA2 (MSG_00442), MSG_02493, MSG_02639, MSG_03241, MSG_03618, MSG_03645, fadA3 (MSG_03951), MSG_04084, MSG_04136, MSG_04213, MSG_04510, fadA5 (MSG_04531), fadA6 (MSG_04543).
(2S)-Ethylmalonyl-CoA <=> (2R)-Ethylmalonyl-CoA (R09979, EC 5.1.99.1). Catalysed by methylmalonyl-CoA/ethylmalonyl-CoA epimerase: MSG_03646.
Hydrogen peroxide => Oxygen. 2 Hydrogen peroxide <=> Oxygen + 2 H2O (R00009, EC 1.11.1.6). Catalysed by catalase: MSG_00124, katA (MSG_04711).
Glycine => L-Serine. 5,10-Methylenetetrahydrofolate + Glycine + H2O <=> Tetrahydrofolate + L-Serine (R00945, EC 2.1.2.1). Catalysed by glycine hydroxymethyltransferase: glyA (MSG_03934).
(S)-Malate <=> Pyruvate. (S)-Malate + NAD+ <=> Pyruvate + CO2 + NADH + H+ (R00214, EC 1.1.1.38). Catalysed by malate dehydrogenase (oxaloacetate-decarboxylating): mez (MSG_03321), MSG_03760.
Acetate => Acetyl-CoA. ATP + Acetate + CoA <=> AMP + Diphosphate + Acetyl-CoA (R00235, EC 6.2.1.1). Catalysed by acetyl-CoA synthetase: acsA (MSG_04655).
10-Formyltetrahydrofolate => 5,10-Methenyltetrahydrofolate. 5,10-Methenyltetrahydrofolate + H2O <=> 10-Formyltetrahydrofolate + H+ (R01655, EC 3.5.4.9). Catalysed by methylenetetrahydrofolate dehydrogenase (NADP+) / methenyltetrahydrofolate cyclohydrolase: folD (MSG_01077).
5,10-Methenyltetrahydrofolate => 5,10-Methylenetetrahydrofolate. 5,10-Methylenetetrahydrofolate + NADP+ <=> 5,10-Methenyltetrahydrofolate + NADPH (R01220, EC 1.5.1.5). Catalysed by methylenetetrahydrofolate dehydrogenase (NADP+) / methenyltetrahydrofolate cyclohydrolase: folD.
Propanoyl-CoA => Propenoyl-CoA. Propanoyl-CoA + Oxygen <=> Propenoyl-CoA + Hydrogen peroxide (R12356, EC 1.3.3.6). Catalysed by acyl-CoA oxidase: MSG_03314.
3-Oxopropanoate => Acetyl-CoA. 3-Oxopropanoate + CoA + NAD+ <=> Acetyl-CoA + CO2 + NADH + H+ (R00705, EC 1.2.1.18, 1.2.1.27). Catalysed by malonate-semialdehyde dehydrogenase (acetylating) / methylmalonate-semialdehyde dehydrogenase: mmsA (MSG_00966).
3-Oxopropanoate => Acetyl-CoA. 3-Oxopropanoate + CoA + NADP+ <=> Acetyl-CoA + CO2 + NADPH + H+ (R00706, EC 1.2.1.18). Catalysed by malonate-semialdehyde dehydrogenase (acetylating) / methylmalonate-semialdehyde dehydrogenase: mmsA.
D-Ribose 5-phosphate <=> 5-Phospho-alpha-D-ribose 1-diphosphate. ATP + D-Ribose 5-phosphate <=> AMP + 5-Phospho-alpha-D-ribose 1-diphosphate (R01049, EC 2.7.6.1). Catalysed by ribose-phosphate pyrophosphokinase: prs (MSG_03996).
Pyruvate => Acetyl-CoA. Pyruvate + CoA + NAD+ <=> Acetyl-CoA + CO2 + NADH + H+ (R00209, EC 1.2.1.104). Catalysed by pyruvate dehydrogenase E1 component: aceE (MSG_03166); dihydrolipoyl dehydrogenase: lpdC; pyruvate dehydrogenase E2 component (dihydrolipoyllysine-residue acetyltransferase): MSG_02819, MSG_03109.
Butanoyl-CoA => Crotonoyl-CoA. Butanoyl-CoA + FAD <=> FADH2 + Crotonoyl-CoA (R01175, EC 1.3.3.6). Catalysed by acyl-CoA oxidase: MSG_03314.
(S)-3-Hydroxybutanoyl-CoA <=> Acetoacetyl-CoA. (S)-3-Hydroxybutanoyl-CoA + NADP+ <=> Acetoacetyl-CoA + NADPH + H+ (R01976, EC 1.1.1.157). Catalysed by 3-hydroxybutyryl-CoA dehydrogenase: fadB2 (MSG_00687).
2-Oxoglutarate => Succinyl-CoA. 2-Oxoglutarate + CoA + NAD+ <=> Succinyl-CoA + CO2 + NADH + H+ (R08549, EC 1.2.1.105). Catalysed by dihydrolipoyl dehydrogenase: lpdC; multifunctional 2-oxoglutarate metabolism enzyme: kgd.
alpha-D-Glucose 6-phosphate <=> beta-D-Fructose 6-phosphate (R02740, EC 5.3.1.9). Catalysed by glucose-6-phosphate isomerase: pgi.
L-Serine => Ammonia + Pyruvate. L-Serine <=> Pyruvate + Ammonia (R00220, EC 4.3.1.19). Catalysed by threonine dehydratase: ilvA (MSG_02229).
Formate => CO2. Formate + NAD+ <=> H+ + CO2 + NADH (R00519, EC 1.17.1.9). Catalysed by formate dehydrogenase: MSG_00431; formate dehydrogenase major subunit: MSG_00144, MSG_00145; formate dehydrogenase iron-sulfur subunit: MSG_00146.
D-Gluconic acid => 6-Phospho-D-gluconate. ATP + D-Gluconic acid <=> ADP + 6-Phospho-D-gluconate (R01737, EC 2.7.1.12). Catalysed by gluconokinase: aroK_2 (MSG_02921).
Formaldehyde => Formate. Formaldehyde + NAD+ + H2O <=> Formate + NADH + H+ (R00604, EC 1.2.1.46). Catalysed by glutathione-independent formaldehyde dehydrogenase: fdhA-2 (MSG_01503).
Formaldehyde => Formate. S-(Hydroxymethyl)glutathione + NAD+ <=> S-Formylglutathione + NADH + H+ (R06983, EC 1.1.1.284). Catalysed by S-(hydroxymethyl)glutathione dehydrogenase / alcohol dehydrogenase: adhB (MSG_04435).
Formamide => Formate + Ammonia. Formamide + H2O <=> Formate + Ammonia (R00524, EC 3.5.1.49). Catalysed by formamidase: MSG_01293.

## Modules complete in this genome
Serine biosynthesis, glycerate-3P => serine (M00020)
Cysteine biosynthesis, serine => cysteine (M00021)
Citrate cycle, first carbon oxidation, oxaloacetate => 2-oxoglutarate (M00010)
Citrate cycle, second carbon oxidation, 2-oxoglutarate => oxaloacetate (M00011)
Glyoxylate cycle (M00012)
Glycolysis, core module involving three-carbon compounds (M00002)
Pentose phosphate pathway (Pentose phosphate cycle) (M00004)
PRPP biosynthesis, ribose-5P => PRPP (M00005)
Pentose phosphate pathway, oxidative phase, glucose-6P => ribulose-5P (M00006)
Glycolysis (Embden-Meyerhof pathway), glucose => pyruvate (M00001)
Pentose phosphate pathway, non-oxidative phase, fructose-6P => ribose-5P (M00007)
Citrate cycle (TCA cycle, Krebs cycle) (M00009)
Propanoyl-CoA metabolism, propanoyl-CoA => succinyl-CoA (M00741)
Glycine cleavage system (M00621)
Phosphate acetyltransferase-acetate kinase pathway, acetyl-CoA => acetate (M00579)
CAM (Crassulacean acid metabolism), dark (M00168)
Pyruvate oxidation, pyruvate => acetyl-CoA (M00307)
Methylcitrate cycle (M00982)
